Cardiolipin Biosynthesis CL(14:1(9Z)/14:1(9Z)/16:1(9Z)/20:0) (SMP0097026, PW098049)

Organism: Drosophila melanogaster
Category: Metabolite Pathway / Metabolic

Reactions
1. NADH + Dihydroxyacetone phosphate + Hydrogen Ion => NAD + Glycerol 3-phosphate; catalyst: Glycerol-3-phosphate dehydrogenase [NAD(+)], cytoplasmic (Gpdh)
2. Myristoleoyl-CoA + Glycerol 3-phosphate => Coenzyme A + LPA(14:1(9Z)/0:0); catalyst: BcDNA.GH07066 (mino)
3. Myristoleoyl-CoA + LPA(14:1(9Z)/0:0) => Coenzyme A + PA(14:1(9Z)/14:1(9Z)); catalyst: 1-acyl-sn-glycerol-3-phosphate acyltransferase (Agpat1)
4. Transport: PA(14:1(9Z)/14:1(9Z)) [Mitochondrial Outer Membrane] => PA(14:1(9Z)/14:1(9Z)) [Mitochondrial Inner Membrane]
5. Cytidine triphosphate + PA(14:1(9Z)/14:1(9Z)) => CDP-DG(14:1(9Z)/14:1(9Z)) + Pyrophosphate; catalyst: Phosphatidate cytidylyltransferase (CdsA-RA); EC 2.7.7.41
6. CDP-DG(14:1(9Z)/14:1(9Z)) + Glycerol 3-phosphate => Cytidine monophosphate + PGP(14:1(9Z)/14:1(9Z)); catalyst: CDP-diacylglycerol--glycerol-3-phosphate 3-phosphatidyltransferase (PL D); EC 2.7.8.5
7. Water + PGP(14:1(9Z)/14:1(9Z)) => PG(14:1(9Z)/14:1(9Z)) + Phosphate; catalyst: Phosphatidylglycerophosphatase and protein-tyrosine phosphatase 1 (PTPMT1)
8. CDP-DG(16:1(9Z)/20:0) + PG(14:1(9Z)/14:1(9Z)) => Cytidine monophosphate + CL(14:1(9Z)/14:1(9Z)/16:1(9Z)/20:0); catalyst: Probable cardiolipin synthase (CMP-forming) (CLS)

Linked pathways
Glycolysis via Dihydroxyacetone phosphate

Proteins
Phosphatidate cytidylyltransferase (CdsA-RA, B6IDT4); BcDNA.GH07066 (mino, Q9Y137); 1-acyl-sn-glycerol-3-phosphate acyltransferase (Agpat1, Q9VYJ4); Glycerol-3-phosphate dehydrogenase [NAD(+)], cytoplasmic (Gpdh, Q9VML0); CDP-diacylglycerol--glycerol-3-phosphate 3-phosphatidyltransferase (PL D, Q9VE36); Phosphatidylglycerophosphatase and protein-tyrosine phosphatase 1 (PTPMT1, Q9VCI6); Probable cardiolipin synthase (CMP-forming) (CLS, Q9VBN4)

Metabolites
CDP-DG(14:1(9Z)/14:1(9Z)); CDP-DG(16:1(9Z)/20:0); CL(14:1(9Z)/14:1(9Z)/16:1(9Z)/20:0); Coenzyme A; Cytidine monophosphate; Cytidine triphosphate; Dihydroxyacetone phosphate; Glycerol 3-phosphate; Hydrogen Ion; LPA(14:1(9Z)/0:0); Myristoleoyl-CoA; NAD; NADH; PA(14:1(9Z)/14:1(9Z)); PG(14:1(9Z)/14:1(9Z)); PGP(14:1(9Z)/14:1(9Z)); Phosphate; Pyrophosphate; Water

Summary
Cardiolipin (CL) is an important component of the inner mitochondrial membrane where it constitutes about 20% of the total lipid composition. It is essential for the optimal function of numerous enzymes that are involved in mitochondrial energy metabolism (Wikipedia). Cardiolipin biosynthesis occurs mainly in the mitochondria, but there also exists an alternative synthesis route for CDP-diacylglycerol that takes place in the endoplasmic reticulum. This second route may supplement this pathway. All membrane-localized enzymes are coloured dark green in the image. First, dihydroxyacetone phosphate (or glycerone phosphate) from glycolysis is used by the cytosolic enzyme glycerol-3-phosphate dehydrogenase [NAD(+)] to synthesize sn-glycerol 3-phosphate. Second, the mitochondrial outer membrane enzyme glycerol-3-phosphate acyltransferase esterifies an acyl-group to the sn-1 position of sn-glycerol 3-phosphate to form 1-acyl-sn-glycerol 3-phosphate (lysophosphatidic acid or LPA). Third, the enzyme 1-acyl-sn-glycerol-3-phosphate acyltransferase converts LPA into phosphatidic acid (PA or 1,2-diacyl-sn-glycerol 3-phosphate) by esterifying an acyl-group to the sn-2 position of the glycerol backbone. PA is then transferred to the inner mitochondrial membrane to continue cardiolipin synthesis. Fourth, magnesium-dependent phosphatidate cytidylyltransferase catalyzes the conversion of PA into CDP-diacylglycerol. Fifth, CDP-diacylglycerol--glycerol-3-phosphate 3-phosphatidyltransferase synthesizes phosphatidylglycerophosphate (PGP). Sixth, phosphatidylglycerophosphatase and protein-tyrosine phosphatase dephosphorylates PGP to form phosphatidylglycerol (PG). Last, cardiolipin synthase catalyzes the synthesis of cardiolipin by transferring a phosphatidyl group from a second CDP-diacylglycerol to PG. It requires a divalent metal cation cofactor.

References
PMID 21676256, PMID 22409430, PMID 21985965, PMID 10731132, PMID 12537568, PMID 12537572